Taurine and hypotaurine metabolism in Mycolicibacterium vaccae 95051
Subsystem of KBase model GCF_001655245.1, a genome-scale metabolic model of Mycolicibacterium vaccae 95051. It holds 3 reactions and 3 genes.
The model file names no subsystems; reactions are grouped by the subsystem or pathway that their identifiers have in BiGG, VMH, KEGG or MetaCyc, so a group may be only a fragment of its pathway.

1. ATP:acetate phosphotransferase (rxn00225_c0), EC 2.7.2.1, 2.7.2.15
   ATP + Acetate <-> ADP + Acetylphosphate  (cytosol)
   Genes: MYVA_RS02635
   KEGG R00315

2. acetyl-CoA:phosphate acetyltransferase (rxn00173_c0), EC 2.3.1.8
   Phosphate + Acetyl-CoA <-> CoA + Acetylphosphate  (cytosol)
   Genes: MYVA_RS02630
   KEGG R00230

3. Taurine, 2-oxoglutarate:O2 oxidoreductase (sulfite-forming) (rxn03630_c0), EC 1.14.11.17
   O2 + 2-Oxoglutarate + Taurine -> CO2 + Succinate + Sulfite + Aminoacetaldehyde  (cytosol)
   Genes: MYVA_RS16245
   KEGG R05320

Genes: MYVA_RS02635, MYVA_RS02630, MYVA_RS16245